B. longum H1 (complicatedZ/CGP): Exchange and demand reactions
Organism: an organism or community that the file does not name
67 reactions.

Boundary reactions, extracellular, both ways: L-methionine R-oxide; Pb; PPi; H+; Salicin; L-Proline; Na+; Cd2+; LACT; GLUM; D-Fructose; H2O; Cu2+; L-Leucine; L-Arabinose; D-Mannitol; Cys-Gly; NH3; Ni2+; Fe2+; Maltose; K+; Glycerol; Phosphate; L-Methionine; Zn2+; D-Glucose; Sucrose; Dulcose; L-Arginine; Xylose; D-Methionine; N-Acetyl-D-glucosamine; Ursin; XAN; Riboflavin; Amylotriose; Sorbitol; Galactose; D-Mannose; L-Tryptophan; Mn2+; Co2+; L-Methionine S-oxide; Cl-; Hg2+; TRHL; Mg; Maltohexaose; L-Tyrosine; L-Isoleucine; BIOT; Uracil; L-Valine; Thymine; Thiamin; L-Phenylalanine; Ala-Ala; fe3; O2; Methanol; CO2; Enterobactin; Fe-enterochlin.

Boundary reactions, cytosol, leaves the system: Biomass; glycogen(n-1); 5'-Deoxyadenosine.